Betalain biosynthesis in Frankia sp. (strain CcI3)
Subsystem of Path2Models BMID000000141196, a genome-scale metabolic model of Frankia sp. (strain CcI3). It holds 4 reactions and 3 genes.
The model assigns no subsystems; reactions are grouped by the KEGG pathway of their KEGG reaction, so a group may be only a fragment of its pathway. Arrows are two-way because the pipeline did not curate directions.

1. 1,2-Benzenediol:oxygen oxidoreductase (MNXR55970_i), EC 1.10.3.1, 1.14.18.1
   dioxygen + 2 L-tyrosine zwitterion <=> 2 L-dopa zwitterion  (intracellular)
   Genes: Francci3_0237 or MetaCyc_GI1F_242_MONOMER

2. 3,4-Dihydroxy-L-phenylalanine carboxy-lyase (MNXR159_i), EC 4.1.1.25, 4.1.1.28
   H(+) + L-dopa zwitterion <=> CO(2) + dopamine  (intracellular)
   Genes: Francci3_2867

3. L-Tyrosine,L-dopa:oxygen oxidoreductase (MNXR5622_i), EC 1.10.3.1, 1.14.18.1
   L-dopa zwitterion + dioxygen + L-tyrosine zwitterion <=> L-dopaquinone zwitterion + H2O + L-dopa zwitterion  (intracellular)
   Genes: Francci3_0237

4. R02962 (MNXR55295_i)
   H(+) + leucodopachrome <=> L-dopaquinone zwitterion  (intracellular)

Genes: Francci3_2867, Francci3_0237, MetaCyc_GI1F_242_MONOMER